A KEGG organism pathway
Organism: Porphyrobacter sp. HT-58-2 (Prokaryotes > Bacteria > Alphaproteobacteria > Porphyrobacter)
Projected from a reference pathway through KEGG orthologs, so not all of it need apply to this organism.

Reaction sequence 1 (genes listed for only part of it)
Step 1: Acetyl-CoA => Malonyl-CoA. ATP + Acetyl-CoA + HCO3- <=> ADP + Orthophosphate + Malonyl-CoA (R00742, EC 6.4.1.2). Catalysed by acetyl-CoA carboxylase, biotin carboxylase subunit: accC (CHX26_08155); acetyl-CoA carboxylase carboxyl transferase subunit alpha: CHX26_09975; acetyl-CoA carboxylase carboxyl transferase subunit beta: CHX26_12230; acetyl-CoA carboxylase biotin carboxyl carrier protein: accB (CHX26_08160).
Step 2: Malonyl-CoA => 3-Oxopropanoate. 3-Oxopropanoate + CoA + NADP+ <=> Malonyl-CoA + NADPH + H+ (R00740, EC 1.2.1.75). Catalysed by malonyl-CoA reductase / 3-hydroxypropionate dehydrogenase (NADP+): CHX26_07200.
Step 3: 3-Oxopropanoate => 3-Hydroxypropanoate. 3-Hydroxypropanoate + NADP+ <=> 3-Oxopropanoate + NADPH + H+ (R09289, EC 1.1.1.298). Catalysed by malonyl-CoA reductase / 3-hydroxypropionate dehydrogenase (NADP+): CHX26_07200.
Step 4: 3-Hydroxypropanoate => 3-Hydroxypropionyl-CoA. 3-Hydroxypropionyl-CoA + Diphosphate + AMP <=> 3-Hydroxypropanoate + CoA + ATP (R09286, EC 6.2.1.36). Catalysed by acrylyl-CoA reductase (NADPH) / 3-hydroxypropionyl-CoA dehydratase / 3-hydroxypropionyl-CoA synthetase: CHX26_07195.
Step 5: 3-Hydroxypropionyl-CoA => Propenoyl-CoA. 3-Hydroxypropionyl-CoA <=> Propenoyl-CoA + H2O (R03045, EC 4.2.1.116). Catalysed by acrylyl-CoA reductase (NADPH) / 3-hydroxypropionyl-CoA dehydratase / 3-hydroxypropionyl-CoA synthetase: CHX26_07195.
Step 6: Propenoyl-CoA => Propanoyl-CoA. Propanoyl-CoA + NADP+ <=> Propenoyl-CoA + NADPH + H+ (R00919, EC 1.3.1.84). Catalysed by acrylyl-CoA reductase (NADPH) / 3-hydroxypropionyl-CoA dehydratase / 3-hydroxypropionyl-CoA synthetase: CHX26_07195.
Step 7: Propanoyl-CoA => (S)-Methylmalonyl-CoA. Reaction R01859. No gene is listed for this step.
Step 8: (S)-Methylmalonyl-CoA => (R)-Methylmalonyl-CoA. (R)-Methylmalonyl-CoA <=> (S)-Methylmalonyl-CoA (R02765, EC 5.1.99.1). Catalysed by methylmalonyl-CoA/ethylmalonyl-CoA epimerase: CHX26_05375, mce (CHX26_09915).
Step 9: (R)-Methylmalonyl-CoA => Succinyl-CoA. Reaction R00833. No gene is listed for this step.
Step 10: Succinyl-CoA => Succinate. Reaction R00406. No gene is listed for this step.
Step 11: Succinate <=> Fumarate. Quinone + Succinate <=> Hydroquinone + Fumarate (R02164, EC 1.3.5.1). Catalysed by succinate dehydrogenase flavoprotein subunit: CHX26_11810; succinate dehydrogenase iron-sulfur subunit: CHX26_11530; succinate dehydrogenase cytochrome b subunit: sdhC (CHX26_11820); succinate dehydrogenase membrane anchor subunit: sdhD (CHX26_11815).
Step 12: Fumarate <=> (S)-Malate. (S)-Malate <=> Fumarate + H2O (R01082, EC 4.2.1.2). Catalysed by fumarate hydratase, class II: fumC (CHX26_02500).
Step 13: (S)-Malate => L-Malyl-CoA. Reaction R00406. No gene is listed for this step.
Step 14: L-Malyl-CoA => Acetyl-CoA + Glyoxylate. Reaction R00473. No gene is listed for this step.
Step 15: From the product of step 6: Propanoyl-CoA => L-erythro-3-Methylmalyl-CoA. Reaction R00934. No gene is listed for this step.
Step 16: L-erythro-3-Methylmalyl-CoA => 2-Methylfumaryl-CoA. Reaction R05076. No gene is listed for this step.
Step 17: 2-Methylfumaryl-CoA <=> 3-Methylfumaryl-CoA (R09283, EC 5.4.1.3). Catalysed by 2-methylfumaryl-CoA isomerase: CHX26_03250.
Step 18: 3-Methylfumaryl-CoA => (3S)-Citramalyl-CoA. 3-Methylfumaryl-CoA + H2O <=> (3S)-Citramalyl-CoA (R09282, EC 4.2.1.153). Catalysed by 3-methylfumaryl-CoA hydratase: CHX26_03240.
Step 19: (3S)-Citramalyl-CoA => Acetyl-CoA + Pyruvate. Reaction R00237. No gene is listed for this step.

Reaction sequence 2 (genes listed for only part of it)
Step 1: Acetyl-CoA => Pyruvate. Reaction R01196 or R10866. No gene is listed for this step.
Step 2: Pyruvate => Phosphoenolpyruvate. ATP + Pyruvate + Orthophosphate <=> AMP + Phosphoenolpyruvate + Diphosphate (R00206, EC 2.7.9.1). Catalysed by pyruvate, orthophosphate dikinase: CHX26_10785.
Step 3: Phosphoenolpyruvate => Oxaloacetate. Orthophosphate + Oxaloacetate <=> H2O + Phosphoenolpyruvate + CO2 (R00345, EC 4.1.1.31). Catalysed by phosphoenolpyruvate carboxylase: CHX26_06585.
Step 4: Oxaloacetate => (S)-Malate. (S)-Malate + NAD+ <=> Oxaloacetate + NADH + H+ (R00342, EC 1.1.1.37). Catalysed by malate dehydrogenase: mdh (CHX26_12485).
Step 5: (S)-Malate <=> Fumarate. Reaction R01082 (fumC), as in step 12 of reaction sequence 1.
Step 6: Fumarate <=> Succinate. Reaction R02164 (CHX26_11810, CHX26_11530, sdhC, sdhD), as in step 11 of reaction sequence 1.
Step 7: Succinate => Succinyl-CoA. ATP + Succinate + CoA <=> ADP + Orthophosphate + Succinyl-CoA (R00405, EC 6.2.1.5). Catalysed by succinyl-CoA synthetase alpha subunit: CHX26_12495; succinyl-CoA synthetase beta subunit: CHX26_02050.
Step 8: Succinyl-CoA => 2-Oxoglutarate. Reaction R01197. No gene is listed for this step.
Step 9: 2-Oxoglutarate => Isocitrate. Isocitrate + NADP+ <=> 2-Oxoglutarate + CO2 + NADPH + H+ (R00267, EC 1.1.1.42). Catalysed by isocitrate dehydrogenase: CHX26_12300.
Step 10: Isocitrate => cis-Aconitate. Isocitrate <=> cis-Aconitate + H2O (R01900, EC 4.2.1.3). Catalysed by aconitate hydratase: acnA (CHX26_04530).
Step 11: cis-Aconitate => Citrate. Citrate <=> cis-Aconitate + H2O (R01325, EC 4.2.1.3). Catalysed by aconitate hydratase: acnA.
Step 12: Citrate => (3S)-Citryl-CoA. Reaction R01322. No gene is listed for this step.
Step 13: (3S)-Citryl-CoA => Oxaloacetate + Acetyl-CoA. Reaction R00354. No gene is listed for this step.

Further reactions
- Acetoacetyl-CoA => Acetyl-CoA. 2 Acetyl-CoA <=> CoA + Acetoacetyl-CoA (R00238, EC 2.3.1.9). Catalysed by acetyl-CoA C-acetyltransferase: CHX26_03245, CHX26_04380, CHX26_04385, CHX26_11465.
- 10-Formyltetrahydrofolate => 5,10-Methenyltetrahydrofolate. 5,10-Methenyltetrahydrofolate + H2O <=> 10-Formyltetrahydrofolate + H+ (R01655, EC 3.5.4.9). Catalysed by methylenetetrahydrofolate dehydrogenase (NADP+) / methenyltetrahydrofolate cyclohydrolase: CHX26_03610.
- 5,10-Methenyltetrahydrofolate => 5,10-Methylenetetrahydrofolate. 5,10-Methylenetetrahydrofolate + NADP+ <=> 5,10-Methenyltetrahydrofolate + NADPH (R01220, EC 1.5.1.5). Catalysed by methylenetetrahydrofolate dehydrogenase (NADP+) / methenyltetrahydrofolate cyclohydrolase: CHX26_03610.
- 5,10-Methylenetetrahydrofolate => 5-Methyltetrahydrofolate. 5-Methyltetrahydrofolate + NAD+ <=> 5,10-Methylenetetrahydrofolate + NADH + H+ (R07168, EC 1.5.1.54). Catalysed by methylenetetrahydrofolate reductase (NADH): metF (CHX26_05110).
- Acetate => Acetyl-CoA. ATP + Acetate + CoA <=> AMP + Diphosphate + Acetyl-CoA (R00235, EC 6.2.1.1). Catalysed by acetyl-CoA synthetase: acs (CHX26_06675).

This pathway is Carbon fixation pathways in prokaryotes - Porphyrobacter sp. HT-58-2.
KEGG pathway phz00720
Class: Metabolism > Energy metabolism

Carbon fixation is an important pathway for autotrophs living in various environments. Plants and cyanobacteria fix CO2 as organic compounds using solar energy mainly by the reductive pentose phosphate cycle (also called Calvin cycle, Calvin-Benson cycle, or Calvin-Benson-Bassham cycle). There are, at least, five additional carbon fixation pathways known to exist in autotrophic bacteria and archaea, which differ in reducing compounds, energy source, and oxygen sensitivity of enzymes. (i) The reductive citric acid cycle (Arnon-Buchanan cycle) is found in microaerophiles and anaerobes, such as green sulfur bacteria. In one complete turn of this cycle, four molecules of CO2 are fixed by the enzymes that are sensitive to oxygen, resulting in the production of one molecule of oxaloacetate, which is itself an intermediate of the cycle. (ii) The reductive acetyl-CoA pathway (Wood-Ljungdahl pathway) is found in strictly anaerobic bacteria and archaea (Proteobacteria, Planctomycetes, Spirochaetes, and Euryarchaeota), some of which are methane-forming. A bifunctional enzyme, carbon monoxide dehydrogenase/acetyl-CoA synthase, catalyzes the reactions from CO2 to CO and from CO2 to a methyl group, and then to generate acetyl-CoA. (iii) The 3-hydroxypropionate bicycle is found in some green non-sulphur bacteria of the family Chloroflexaceae. In one complete turn of this bicycle, three molecules of bicarbonate are converted into one molecule of pyruvate. In addition, this bicycle provides the secondary benefit of useful intermediates for biosynthesis: acetyl-CoA, glyoxylate, and succinyl-CoA. (iv) The hydroxypropionate-hydroxybutyrate cycle is found in aerobic Crenarchaeota, Acidianus, Metallosphaera, and Sulfolobales. Some of the intermediates and the carboxylation reactions are the same as in the 3-hydroxypropionate bicycle. One complete turn of this cycle generates two molecules of acetyl-CoA, one of which is reutilized in the the cycle and the other is removed for cell material biosynthesis. (v) The dicarboxylate-hydroxybutyrate cycle was named after its intermediates: succinate (a kind of dicarboxylate) and hydroxybutyrate. This cycle has been found only in Ignicoccus hospitals, a strictly anaerobic hyperthermophilic archaea. Recent genome study suggests that this cycle may exist in Desulfurococcales (to which Ignicoccus belongs) and Thermoproteales (a taxon close to the origin of archaea). The first half of the cycle, from acetyl-CoA to succinate-CoA, corresponds to the reductive citric acid cycle and the latter half of the cycle, from succinate-CoA to two molecules of acetyl-CoA, corresponds to the hydroxypropionate-hydroxybutyrate cycle.
